One subsystem of AGORA2 Acinetobacter baumannii AB 909 05, a genome-scale metabolic model of Acinetobacter baumannii AB 909 05, version 2.01: 56 reactions and 35 genes.

1. Adenylate Kinase, EC 2.7.4.3
   AMP + ATP <=> 2 ADP  (cytosol)
   Genes: 1221271.3.1912_17.peg

2. adenylate kinase (Inorganic triphosphate), EC 2.7.4.3
   AMP + triphosphate(5-) <=> ADP + Diphosphate  (cytosol)
   Genes: B767_RS0110145

3. Adentylate Kinase (GTP), EC 2.7.4.10, 2.7.4.4
   AMP + GTP <=> ADP + GDP  (cytosol)
   Genes: 1221271.3.1912_17.peg

4. Adenylate Cyclase, EC 4.6.1.1
   ATP => 3,5-cyclic AMP(1-) + Diphosphate  (cytosol)
   Genes: (B767_RS0105440 or B767_RS0106100) or (B767_RS0106100 or B767_RS0105440)

5. ADPribose Diphosphatase, EC 3.6.1.13
   ADPribose + H2O => AMP + 2 H+ + alpha-D-Ribose 5-phosphate  (cytosol)
   Genes: B767_RS0115110 or B767_RS0119955

6. Adenylosuccinate Synthase, EC 6.3.4.4
   L-aspartate + GTP + IMP => N6-(1,2-Dicarboxyethyl)-AMP + GDP + 2 H+ + phosphate  (cytosol)
   Genes: 1221271.3.3535.peg

7. Ap4A hydrolase, EC 3.6.1.41
   P(1),P(4)-bis(5-adenosyl) tetraphosphate(4-) + H2O => 2 ADP + 2 H+  (cytosol)
   Genes: B767_RS0112665

8. 3, 5-Bisphosphate Nucleotidase, EC 3.1.3.7, 3.1.3.97
   H2O + adenosine 3,5-bismonophosphate(4-) => AMP + phosphate  (cytosol)
   Genes: B767_RS0106150

9. Cytidylate Kinase (CMP), EC 2.7.4.14, 2.7.4.25
   ATP + CMP <=> ADP + CDP  (cytosol)
   Genes: B767_RS0111505

10. adenylate kinase (CTP)
   AMP + CTP <=> ADP + CDP  (cytosol)
   Genes: 1221271.3.1912_17.peg

11. Nucleoside-Diphosphate Kinase (ATP:CDP), EC 2.7.4.6
   ATP + CDP <=> ADP + CTP  (cytosol)
   Genes: B767_RS0119080

12. dCTP deaminase, EC 3.5.4.13
   CTP + H2O + H+ => Ammonium + UTP  (cytosol)
   Genes: B767_RS0106580

13. CTP Synthase (NH3), EC 6.3.4.2
   ATP + Ammonium + UTP => ADP + CTP + 2 H+ + phosphate  (cytosol)
   Genes: B767_RS0111665

14. Nucleoside-Diphosphate Kinase (ATP:UDP), EC 2.7.4.6
   ATP + UDP <=> ADP + UTP  (cytosol)
   Genes: 1221271.3.3642_16.peg

15. Uridine triphosphate:AMP phosphotransferase, EC 2.7.4.10
   AMP + UTP <=> ADP + UDP  (cytosol)
   Genes: 1221271.3.1912_17.peg

16. Ribonucleoside-Diphosphate Reductase (CDP), EC 1.17.4.1
   CDP + Reduced thioredoxin => dCDP + H2O + Oxidized thioredoxin  (cytosol)
   Genes: (B767_RS0106370 or B767_RS0101165) or (B767_RS0106380 or B767_RS0101170)

17. adenylate kinase (dCTP)
   AMP + dCTP <=> ADP + dCDP  (cytosol)
   Genes: 1221271.3.1912_17.peg

18. Cytidylate Kinase (dCMP), EC 2.7.4.13, 2.7.4.14, 2.7.4.25
   ATP + dCMP <=> ADP + dCDP  (cytosol)
   Genes: B767_RS0111505

19. Nucleoside-Diphosphate Kinase (ATP:dCDP), EC 2.7.4.6
   ATP + dCDP <=> ADP + dCTP  (cytosol)
   Genes: B767_RS0119080

20. dCTP deaminase, EC 3.5.4.13
   dCTP + H2O + H+ => dUTP + Ammonium  (cytosol)
   Genes: B767_RS0106580

21. adenylate kinase (dUTP)
   AMP + dUTP <=> ADP + dUDP  (cytosol)
   Genes: 1221271.3.1912_17.peg

22. Nucleoside-Diphosphate Kinase (ATP:dUDP), EC 2.7.4.6
   ATP + dUDP <=> ADP + dUTP  (cytosol)
   Genes: B767_RS0119080

23. Deoxyguanylate Kinase (dGMP:ATP), EC 2.7.4.12, 2.7.4.13, 2.7.4.8
   ATP + dGMP <=> ADP + dGDP  (cytosol)
   Genes: B767_RS0114210 or B767_RS0101310

24. adenylate kinase (dGTP)
   AMP + dGTP <=> ADP + dGDP  (cytosol)
   Genes: 1221271.3.1912_17.peg

25. Nucleoside-Diphosphate Kinase (ATP:dGDP), EC 2.7.4.6
   ATP + dGDP <=> ADP + dGTP  (cytosol)
   Genes: B767_RS0119080

26. Deoxyuridine Phosphorylase, EC 2.4.2.1, 2.4.2.2, 2.4.2.3, 2.4.2.4
   Deoxyuridine + phosphate <=> 2-Deoxy-D-ribose 1-phosphate + uracil  (cytosol)
   Genes: B767_RS0113195

27. hypoxanthine dehydrogenase, EC 1.17.1.4
   H2O + Hypoxanthine + NAD+ => H+ + NADH + Xanthine  (cytosol)
   Genes: B767_RS0119530 or B767_RS0119525 or B767_RS0119525

28. Purine-Nucleoside Phosphorylase (Xanthosine), EC 2.4.2.-, 2.4.2.1
   phosphate + xanthosine <=> alpha-D-Ribose 1-phosphate + Xanthine  (cytosol)
   Genes: B767_RS0113195

29. Purine-Nucleoside Phosphorylase (Adenosine), EC 2.4.2.1
   Adenosine + phosphate <=> Adenine + alpha-D-Ribose 1-phosphate  (cytosol)
   Genes: B767_RS0113195

30. IMP Dehydrogenase, EC 1.1.1.205
   H2O + IMP + NAD+ => H+ + NADH + Xanthosine 5-phosphate  (cytosol)
   Genes: 1221271.3.3303_19.peg

31. GMP Synthase, EC 6.3.5.2
   ATP + L-glutamine + H2O + Xanthosine 5-phosphate => AMP + L-glutamate + GMP + 2 H+ + Diphosphate  (cytosol)
   Genes: 1221271.3.3846_17.peg

32. Guanylate Kinase (GMP:ATP), EC 2.7.4.8
   ATP + GMP <=> ADP + GDP  (cytosol)
   Genes: B767_RS0114210 or B767_RS0101310

33. guanylate kinase (GMPdATP), EC 2.7.4.8
   dATP + GMP <=> dADP + GDP  (cytosol)
   Genes: B767_RS0114210 or B767_RS0101310

34. adenylate kinase (dATP)
   AMP + dATP <=> ADP + dADP  (cytosol)
   Genes: 1221271.3.1912_17.peg

35. Nucleoside-Diphosphate Kinase (ATP:dADP), EC 2.7.4.6
   ATP + dADP <=> ADP + dATP  (cytosol)
   Genes: B767_RS0119080

36. ATP:AMP Phosphotransferase Ec:2.7.4.11
   ATP + dAMP(2-) <=> ADP + dADP  (cytosol)
   Genes: B767_RS0110145

37. 5-Nucleotidase (GMP), EC 3.1.3.5
   GMP + H2O => Guanosine + phosphate  (cytosol)
   Genes: B767_RS0107450

38. 5-Nucleotidase (XMP), EC 3.1.3.5
   H2O + Xanthosine 5-phosphate => phosphate + xanthosine  (cytosol)
   Genes: B767_RS0107450

39. Nucleoside-Diphosphate Kinase (ATP:GDP), EC 2.7.4.6
   ATP + GDP <=> ADP + GTP  (cytosol)
   Genes: B767_RS0119080

40. 5-Nucleotidase (dAMP), EC 3.1.3.5, 3.1.3.89
   dAMP(2-) + H2O => 2-deoxyadenosine + phosphate  (cytosol)
   Genes: B767_RS0107450

41. Deoxyadenosine Deaminase, EC 3.5.4.4
   2-deoxyadenosine + H2O + H+ => Deoxyinosine + Ammonium  (cytosol)
   Genes: B767_RS0118480 or B767_RS0100060

42. 5-Nucleotidase (AMP), EC 3.1.3.5
   AMP + H2O => Adenosine + phosphate  (cytosol)
   Genes: B767_RS0107450

43. 5-Nucleotidase (dGMP), EC 3.1.3.5, 3.1.3.89
   dGMP + H2O => Deoxyguanosine + phosphate  (cytosol)
   Genes: B767_RS0107450

44. guanosine-3,5-bis(diphosphate) 3-diphosphatase, EC 3.1.7.2
   H2O + Guanosine 3,5-bis(diphosphate) => GDP + Diphosphate  (cytosol)
   Genes: B767_RS0104490 or B767_RS0114200

45. Ribonucleoside-Diphosphate Reductase (ADP), EC 1.17.4.1
   ADP + Reduced thioredoxin => dADP + H2O + Oxidized thioredoxin  (cytosol)
   Genes: (B767_RS0106370 or B767_RS0101165) or (B767_RS0106380 or B767_RS0101170)

46. Ribonucleoside-Diphosphate Reductase (GDP), EC 1.17.4.1
   GDP + Reduced thioredoxin => dGDP + H2O + Oxidized thioredoxin  (cytosol)
   Genes: (B767_RS0101165 or B767_RS0106370) or (B767_RS0106380 or B767_RS0101170)

47. Ribonucleoside-Diphosphate Reductase (UDP), EC 1.17.4.1
   Reduced thioredoxin + UDP => dUDP + H2O + Oxidized thioredoxin  (cytosol)
   Genes: (B767_RS0101165 or B767_RS0106370) or (B767_RS0101170 or B767_RS0106380)

48. Sulfate Adenylyltransferase, EC 2.7.7.4
   ATP + H+ + sulfate => 5-adenylyl sulfate(2-) + Diphosphate  (cytosol)
   Genes: 1221271.3.2789_10.peg or 1221271.3.2790_9.peg

49. Adenylyl-Sulfate Kinase, EC 2.7.1.25
   5-adenylyl sulfate(2-) + ATP => ADP + H+ + Phosphoadenosine phosphosulfate  (cytosol)
   Genes: 1221271.3.2790_9.peg

50. Thymidylate Synthase, EC 2.1.1.45
   dUMP + 5,10-Methylenetetrahydrofolate => 7,8-Dihydrofolate + dTMP  (cytosol)
   Genes: 1221271.3.3603_20.peg

51. DTMP Kinase, EC 2.7.4.12, 2.7.4.13, 2.7.4.9
   ATP + dTMP => ADP + dTDP  (cytosol)
   Genes: B767_RS0115400 or B767_RS0116920

52. adenylate kinase (dTTP)
   AMP + dTTP <=> ADP + dTDP  (cytosol)
   Genes: 1221271.3.1912_17.peg

53. Nucleoside-Diphosphate Kinase (ATP:dTDP), EC 2.7.4.6
   ATP + dTDP <=> ADP + dTTP  (cytosol)
   Genes: B767_RS0119080

54. UMP Kinase, EC 2.7.4.14, 2.7.4.22, 2.7.4.4
   ATP + UMP <=> ADP + UDP  (cytosol)

55. ITPcytidine 5-phosphotransferase, EC 2.7.4.14
   Cytidine + ITP(3-) => CMP + H+ + IDP(3-)  (cytosol)
   Genes: B767_RS0111505

56. Nucleoside-Diphosphate Kinase (ATP:IDP), EC 2.7.4.6
   ATP + IDP(3-) <=> ADP + ITP(3-)  (cytosol)
   Genes: B767_RS0119080

Genes: 1221271.3.1912_17.peg, B767_RS0110145, B767_RS0105440, B767_RS0106100, B767_RS0115110, B767_RS0119955, 1221271.3.2790_9.peg, 1221271.3.3535.peg, B767_RS0112665, B767_RS0106150, B767_RS0111665, B767_RS0111505, B767_RS0118480, B767_RS0100060, B767_RS0106580, B767_RS0114210, B767_RS0101310, B767_RS0115400, B767_RS0116920, B767_RS0113195, 1221271.3.3846_17.peg, B767_RS0119530, B767_RS0119525, 1221271.3.3303_19.peg, B767_RS0119080, 1221271.3.3642_16.peg, B767_RS0107450, B767_RS0104490, B767_RS0114200, B767_RS0106370, B767_RS0101165, B767_RS0106380, B767_RS0101170, 1221271.3.2789_10.peg, 1221271.3.3603_20.peg

Subsystem: Nucleotide interconversion